Desulfovibrio_desulfuricans_G20_SEED_model (yw595/SEED): Phenylalanine and Tyrosine Branches from Chorismate
Organism: Desulfovibrio desulfuricans
3 reactions and 1 gene.

1. L-Aspartate:2-oxoglutarate aminotransferase, EC 2.6.1.57
   Oxaloacetate + Pretyrosine ⇌ L-Aspartate + Prephenate  (cytosol)
   Genes: peg.660

2. L-Phenylalanine:2-oxoglutarate aminotransferase, EC 2.6.1.1, 2.6.1.9
   2-Oxoglutarate + L-Phenylalanine ⇌ L-Glutamate + Phenylpyruvate  (cytosol)
   Genes: peg.660

3. L-Tyrosine:2-oxoglutarate aminotransferase, EC 2.6.1.1, 2.6.1.9
   2-Oxoglutarate + L-Tyrosine ⇌ L-Glutamate + p-hydroxyphenylpyruvate  (cytosol)
   Genes: peg.660